iGbb08 (igorshribeiro/dissertacao-ufma): Glycerophospholipid metabolism
Organism: an organism or community that the file does not name
111 reactions and 10 genes.
The model file names no subsystems; reactions are grouped by the subsystem or pathway that their identifiers have in BiGG, VMH, KEGG or MetaCyc, so a group may be only a fragment of its pathway.

1. Acyl-(acyl carrier protein):phosphate acyltransferase (C12:0)
   Dodecanoyl-ACP (n-C12:0ACP) + H+ + Phosphate => Acyl carrier protein + Dodecanoly-phosphate (n-C12:0)  (cytosol)
   Genes: MBL1211194_1 or MBL1211309_1

2. Acylphosphatase (C12:0)
   Dodecanoly-phosphate (n-C12:0) + H2O => Dodecanoate (n-C12:0) + 2 H+ + Phosphate  (cytosol)

3. 2-acyl-glycerophospho-ethanolamine acyltransferase (n-C12:0)
   2-Acyl-sn-glycero-3-phosphoethanolamine (n-C12:0) + ATP + Dodecanoate (n-C12:0) => AMP + Phosphatidylethanolamine (didodecanoyl, n-C12:0) + Diphosphate  (cytosol)

4. 2-acyl-glycerophospho-glycerol acyltransferase (n-C12:0)
   2-Acyl-sn-glycero-3-phosphoglycerol (n-C12:0) + ATP + Dodecanoate (n-C12:0) => AMP + Phosphatidylglycerol (didodecanoyl, n-C12:0) + Diphosphate  (cytosol)

5. Acyl-(acyl carrier protein):phosphate acyltransferase (C14:0)
   H+ + Myristoyl-ACP (n-C14:0ACP) + Phosphate => Acyl carrier protein + Tetradecanoyl-phosphate (n-C14:0)  (cytosol)
   Genes: MBL1211194_1 or MBL1211309_1

6. Acylphosphatase (C14:0)
   H2O + Tetradecanoyl-phosphate (n-C14:0) => 2 H+ + Phosphate + Tetradecanoate (n-C14:0)  (cytosol)

7. 2-acyl-glycerophospho-ethanolamine acyltransferase (n-C14:0)
   2-Acyl-sn-glycero-3-phosphoethanolamine (n-C14:0) + ATP + Tetradecanoate (n-C14:0) => AMP + Phosphatidylethanolamine (ditetradecanoyl, n-C14:0) + Diphosphate  (cytosol)

8. 2-acyl-glycerophospho-glycerol acyltransferase (n-C14:0)
   2-Acyl-sn-glycero-3-phosphoglycerol (n-C14:0) + ATP + Tetradecanoate (n-C14:0) => AMP + Phosphatidylglycerol (ditetradecanoyl, n-C14:0) + Diphosphate  (cytosol)

9. Acyl-(acyl carrier protein):phosphate acyltransferase (C14:1)
   H+ + Phosphate + Cis-tetradec-7-enoyl-[acyl-carrier protein] (n-C14:1) => Acyl carrier protein + Tetradecanoyl-phosphate (n-C14:1)  (cytosol)
   Genes: MBL1211194_1 or MBL1211309_1

10. Acylphosphatase (C14:1)
   H2O + Tetradecanoyl-phosphate (n-C14:1) => 2 H+ + Phosphate + Tetradecenoate (n-C14:1)  (cytosol)

11. 2-acyl-glycerophospho-ethanolamine acyltransferase (n-C14:1)
   2-Acyl-sn-glycero-3-phosphoethanolamine (n-C14:1) + ATP + Tetradecenoate (n-C14:1) => AMP + Phosphatidylethanolamine (ditetradec-7-enoyl, n-C14:1) + Diphosphate  (cytosol)

12. 2-acyl-glycerophospho-glycerol acyltransferase (n-C14:1)
   2-Acyl-sn-glycero-3-phosphoglycerol (n-C14:1) + ATP + Tetradecenoate (n-C14:1) => AMP + Phosphatidylglycerol (ditetradec-7-enoyl, n-C14:1) + Diphosphate  (cytosol)

13. Acyl-(acyl carrier protein):phosphate acyltransferase (C16:0)
   H+ + Palmitoyl-ACP (n-C16:0ACP) + Phosphate => Acyl carrier protein + Hexadecanoyl-phosphate (n-C16:0)  (cytosol)
   Genes: MBL1211194_1 or MBL1211309_1

14. Acylphosphatase (C16:0)
   H2O + Hexadecanoyl-phosphate (n-C16:0) => 2 H+ + Hexadecanoate (n-C16:0) + Phosphate  (cytosol)

15. 2-acyl-glycerophospho-ethanolamine acyltransferase (n-C16:0), EC 2.3.1.40
   2-Acyl-sn-glycero-3-phosphoethanolamine (n-C16:0) + ATP + Hexadecanoate (n-C16:0) => AMP + Phosphatidylethanolamine (dihexadecanoyl, n-C16:0) + Diphosphate  (cytosol)

16. 2-acyl-glycerophospho-glycerol acyltransferase (n-C16:0)
   2-Acyl-sn-glycero-3-phosphoglycerol (n-C16:0) + ATP + Hexadecanoate (n-C16:0) => AMP + Phosphatidylglycerol (dihexadecanoyl, n-C16:0) + Diphosphate  (cytosol)

17. Acyl-(acyl carrier protein):phosphate acyltransferase (C16:1)
   H+ + Cis-hexadec-9-enoyl-[acyl-carrier protein] (n-C16:1) + Phosphate => Acyl carrier protein + Hexadecanoyl-phosphate (n-C16:1)  (cytosol)
   Genes: MBL1211194_1 or MBL1211309_1

18. Acylphosphatase (C16:1)
   H2O + Hexadecanoyl-phosphate (n-C16:1) => 2 H+ + Hexadecenoate (n-C16:1) + Phosphate  (cytosol)

19. 2-acyl-glycerophospho-glycerol acyltransferase (n-C16:1)
   2-Acyl-sn-glycero-3-phosphoglycerol (n-C16:1) + ATP + Hexadecenoate (n-C16:1) => AMP + Phosphatidylglycerol (dihexadec-9-enoyl, n-C16:1) + Diphosphate  (cytosol)

20. Acyl-(acyl carrier protein):phosphate acyltransferase (C18:0)
   H+ + Octadecanoyl-ACP (n-C18:0ACP) + Phosphate => Acyl carrier protein + Octadecanoyl-phosphate (n-C18:0)  (cytosol)
   Genes: MBL1211194_1 or MBL1211309_1

21. Acylphosphatase (C18:0)
   H2O + Octadecanoyl-phosphate (n-C18:0) => 2 H+ + Octadecanoate (n-C18:0) + Phosphate  (cytosol)

22. 2-acyl-glycerophospho-ethanolamine acyltransferase (n-C18:0), EC 2.3.1.40
   2-Acyl-sn-glycero-3-phosphoethanolamine (n-C18:0) + ATP + Octadecanoate (n-C18:0) => AMP + Phosphatidylethanolamine (dioctadecanoyl, n-C18:0) + Diphosphate  (cytosol)

23. 2-acyl-glycerophospho-glycerol acyltransferase (n-C18:0)
   2-Acyl-sn-glycero-3-phosphoglycerol (n-C18:0) + ATP + Octadecanoate (n-C18:0) => AMP + Phosphatidylglycerol (dioctadecanoyl, n-C18:0) + Diphosphate  (cytosol)

24. Acyl-(acyl carrier protein):phosphate acyltransferase (C18:1)
   H+ + Cis-octadec-11-enoyl-[acyl-carrier protein] (n-C18:1) + Phosphate => Acyl carrier protein + Octadecanoyl-phosphate (n-C18:1)  (cytosol)
   Genes: MBL1211194_1 or MBL1211309_1

25. Acylphosphatase (C18:1)
   H2O + Octadecanoyl-phosphate (n-C18:1) => 2 H+ + Octadecenoate (n-C18:1) + Phosphate  (cytosol)

26. 2-acyl-glycerophospho-ethanolamine acyltransferase (n-C18:1)
   2-Acyl-sn-glycero-3-phosphoethanolamine (n-C18:1) + ATP + Octadecenoate (n-C18:1) => AMP + Phosphatidylethanolamine (dioctadec-11-enoyl, n-C18:1) + Diphosphate  (cytosol)

27. 2-acyl-glycerophospho-glycerol acyltransferase (n-C18:1)
   2-Acyl-sn-glycero-3-phosphoglycerol (n-C18:1) + ATP + Octadecenoate (n-C18:1) => AMP + Phosphatidylglycerol (dioctadec-11-enoyl, n-C18:1) + Diphosphate  (cytosol)

28. Diacylglycerol kinase (n-C12:0)
   1,2-Diacyl-sn-glycerol (didodecanoyl, n-C12:0) + ATP => ADP + H+ + 1,2-didodecanoyl-sn-glycerol 3-phosphate  (cytosol)
   Genes: MBL1211570_1

29. CDP-diacylglycerol synthetase (n-C12:0), EC 2.7.7.41
   CTP + H+ + 1,2-didodecanoyl-sn-glycerol 3-phosphate => CDP-1,2-didodecanoylglycerol + Diphosphate  (cytosol)

30. Phosphatidylglycerol synthase (n-C12:0), EC 2.7.8.5
   CDP-1,2-didodecanoylglycerol + Glycerol 3-phosphate => CMP + H+ + Phosphatidylglycerophosphate (didodecanoyl, n-C12:0)  (cytosol)

31. Diacylglycerol kinase (n-C14:0)
   1,2-Diacyl-sn-glycerol (ditetradecanoyl, n-C14:0) + ATP => ADP + H+ + 1,2-ditetradecanoyl-sn-glycerol 3-phosphate  (cytosol)
   Genes: MBL1211570_1

32. CDP-diacylglycerol synthetase (n-C14:0), EC 2.7.7.41
   CTP + H+ + 1,2-ditetradecanoyl-sn-glycerol 3-phosphate => CDP-1,2-ditetradecanoylglycerol + Diphosphate  (cytosol)

33. Phosphatidylglycerol synthase (n-C14:0)
   CDP-1,2-ditetradecanoylglycerol + Glycerol 3-phosphate => CMP + H+ + Phosphatidylglycerophosphate (ditetradecanoyl, n-C14:0)  (cytosol)

34. Diacylglycerol kinase (n-C14:1)
   1,2-Diacyl-sn-glycerol (ditetradec-7-enoyl, n-C14:1) + ATP => ADP + H+ + 1,2-ditetradec-7-enoyl-sn-glycerol 3-phosphate  (cytosol)

35. CDP-diacylglycerol synthetase (n-C14:1), EC 2.7.7.41
   CTP + H+ + 1,2-ditetradec-7-enoyl-sn-glycerol 3-phosphate => CDP-1,2-ditetradec-7-enoylglycerol + Diphosphate  (cytosol)

36. Phosphatidylglycerol synthase (n-C14:1)
   CDP-1,2-ditetradec-7-enoylglycerol + Glycerol 3-phosphate => CMP + H+ + Phosphatidylglycerophosphate (ditetradec-7-enoyl, n-C14:1)  (cytosol)

37. Diacylglycerol kinase (n-C16:0), EC 2.7.1.107
   1,2-Diacyl-sn-glycerol (dihexadecanoyl, n-C16:0) + ATP => ADP + H+ + 1,2-dihexadecanoyl-sn-glycerol 3-phosphate  (cytosol)
   Genes: MBL1211570_1

38. CDP-diacylglycerol synthetase (n-C16:0), EC 2.7.7.41
   CTP + H+ + 1,2-dihexadecanoyl-sn-glycerol 3-phosphate => CDP-1,2-dihexadecanoylglycerol + Diphosphate  (cytosol)
   Genes: MBL1210198_1

39. Phosphatidylglycerol synthase (n-C16:0), EC 2.7.8.5
   CDP-1,2-dihexadecanoylglycerol + Glycerol 3-phosphate => CMP + H+ + Phosphatidylglycerophosphate (dihexadecanoyl, n-C16:0)  (cytosol)
   Genes: MBL1209768_1

40. Diacylglycerol kinase (n-C16:1)
   1,2-Diacyl-sn-glycerol (dihexadec-9-enoyl, n-C16:1) + ATP => ADP + H+ + 1,2-dihexadec-9-enoyl-sn-glycerol 3-phosphate  (cytosol)
   Genes: MBL1211570_1

41. CDP-diacylglycerol synthetase (n-C16:1), EC 2.7.7.41
   CTP + H+ + 1,2-dihexadec-9-enoyl-sn-glycerol 3-phosphate => CDP-1,2-dihexadec-9-enoylglycerol + Diphosphate  (cytosol)
   Genes: MBL1210198_1

42. Phosphatidylglycerol synthase (n-C16:1), EC 2.7.8.5
   CDP-1,2-dihexadec-9-enoylglycerol + Glycerol 3-phosphate => CMP + H+ + Phosphatidylglycerophosphate (dihexadec-9-enoyl, n-C16:1)  (cytosol)
   Genes: MBL1209768_1

43. Phosphatidylserine syntase (n-C16:1), EC 2.7.8.8
   CDP-1,2-dihexadec-9-enoylglycerol + L-Serine => CMP + H+ + Phosphatidylserine (dihexadec-9-enoyl, n-C16:1)  (cytosol)

44. Phosphatidylserine decarboxylase (n-C16:1), EC 4.1.1.65
   H+ + Phosphatidylserine (dihexadec-9-enoyl, n-C16:1) => CO2 + Phosphatidylethanolamine (dihexadec-9enoyl, n-C16:1)  (cytosol)

45. Diacylglycerol kinase (n-C18:0)
   1,2-Diacyl-sn-glycerol (dioctadecanoyl, n-C18:0) + ATP => ADP + H+ + 1,2-dioctadecanoyl-sn-glycerol 3-phosphate  (cytosol)
   Genes: MBL1211570_1

46. CDP-diacylglycerol synthetase (n-C18:0), EC 2.7.7.41
   CTP + H+ + 1,2-dioctadecanoyl-sn-glycerol 3-phosphate => CDP-1,2-dioctadecanoylglycerol + Diphosphate  (cytosol)
   Genes: MBL1210198_1

47. Phosphatidylglycerol synthase (n-C18:0), EC 2.7.8.5
   CDP-1,2-dioctadecanoylglycerol + Glycerol 3-phosphate => CMP + H+ + Phosphatidylglycerophosphate (dioctadecanoyl, n-C18:0)  (cytosol)
   Genes: MBL1209768_1

48. Phosphatidylserine syntase (n-C18:0), EC 2.7.8.8
   CDP-1,2-dioctadecanoylglycerol + L-Serine => CMP + H+ + Phosphatidylserine (dioctadecanoyl, n-C18:0)  (cytosol)

49. Phosphatidylserine decarboxylase (n-C18:0), EC 4.1.1.65
   H+ + Phosphatidylserine (dioctadecanoyl, n-C18:0) => CO2 + Phosphatidylethanolamine (dioctadecanoyl, n-C18:0)  (cytosol)

50. Diacylglycerol kinase (n-C18:1)
   1,2-Diacyl-sn-glycerol (dioctadec-11-enoyl, n-C18:1) + ATP => ADP + H+ + 1,2-dioctadec-11-enoyl-sn-glycerol 3-phosphate  (cytosol)
   Genes: MBL1211570_1

51. CDP-diacylglycerol synthetase (n-C18:1), EC 2.7.7.41
   CTP + H+ + 1,2-dioctadec-11-enoyl-sn-glycerol 3-phosphate => CDP-1,2-dioctadec-11-enoylglycerol + Diphosphate  (cytosol)
   Genes: MBL1210198_1

52. Phosphatidylglycerol synthase (n-C18:1), EC 2.7.8.5
   CDP-1,2-dioctadec-11-enoylglycerol + Glycerol 3-phosphate => CMP + H+ + Phosphatidylglycerophosphate (dioctadec-11-enoyl, n-C18:1)  (cytosol)
   Genes: MBL1209768_1

53. Glycerophosphodiester phosphodiesterase (Glycerophosphoethanolamine), EC 3.1.4.46
   Sn-Glycero-3-phosphoethanolamine + H2O => Ethanolamine + Glycerol 3-phosphate + H+  (cytosol)

54. Glycerol-3-phosphate acyltransferase (C12:0), EC 2.3.1.15
   Dodecanoyl-ACP (n-C12:0ACP) + Glycerol 3-phosphate => 1-dodecanoyl-sn-glycerol 3-phosphate + Acyl carrier protein  (cytosol)
   Genes: MBL1211194_1 or MBL1211309_1

55. 1-tetradecanoyl-sn-glycerol 3-phosphate O-acyltransferase (n-C12:0), EC 2.3.1.51
   1-dodecanoyl-sn-glycerol 3-phosphate + Dodecanoyl-ACP (n-C12:0ACP) => Acyl carrier protein + 1,2-didodecanoyl-sn-glycerol 3-phosphate  (cytosol)
   Genes: MBL1208428_1

56. Glycerol-3-phosphate acyltransferase (C14:0), EC 2.3.1.15
   Glycerol 3-phosphate + Myristoyl-ACP (n-C14:0ACP) => 1-tetradecanoyl-sn-glycerol 3-phosphate + Acyl carrier protein  (cytosol)
   Genes: MBL1211194_1 or MBL1211309_1

57. 1-tetradecanoyl-sn-glycerol 3-phosphate O-acyltransferase (n-C14:0), EC 2.3.1.51
   1-tetradecanoyl-sn-glycerol 3-phosphate + Myristoyl-ACP (n-C14:0ACP) => Acyl carrier protein + 1,2-ditetradecanoyl-sn-glycerol 3-phosphate  (cytosol)
   Genes: MBL1208428_1

58. Glycerol-3-phosphate acyltransferase (C14:1), EC 2.3.1.15
   Glycerol 3-phosphate + Cis-tetradec-7-enoyl-[acyl-carrier protein] (n-C14:1) => 1-tetradec-7-enoyl-sn-glycerol 3-phosphate + Acyl carrier protein  (cytosol)
   Genes: MBL1211194_1

59. 1-tetradec-7-enoyl-sn-glycerol 3-phosphate O-acyltransferase (n-C14:1), EC 2.3.1.51
   1-tetradec-7-enoyl-sn-glycerol 3-phosphate + Cis-tetradec-7-enoyl-[acyl-carrier protein] (n-C14:1) => Acyl carrier protein + 1,2-ditetradec-7-enoyl-sn-glycerol 3-phosphate  (cytosol)
   Genes: MBL1208428_1

60. Glycerol-3-phosphate acyltransferase (C16:0), EC 2.3.1.15
   Glycerol 3-phosphate + Palmitoyl-ACP (n-C16:0ACP) => 1-hexadecanoyl-sn-glycerol 3-phosphate + Acyl carrier protein  (cytosol)
   Genes: MBL1209198_1 or MBL1211194_1 or MBL1211309_1

61. 1-hexadecanoyl-sn-glycerol 3-phosphate O-acyltransferase (n-C16:0), EC 2.3.1.51
   1-hexadecanoyl-sn-glycerol 3-phosphate + Palmitoyl-ACP (n-C16:0ACP) => Acyl carrier protein + 1,2-dihexadecanoyl-sn-glycerol 3-phosphate  (cytosol)
   Genes: MBL1208428_1 or MBL1209311_1

62. Glycerol-3-phosphate acyltransferase (C16:1), EC 2.3.1.15
   Glycerol 3-phosphate + Cis-hexadec-9-enoyl-[acyl-carrier protein] (n-C16:1) => 1-hexadec-9-enoyl-sn-glycerol 3-phosphate + Acyl carrier protein  (cytosol)
   Genes: MBL1209198_1 or MBL1211194_1 or MBL1211309_1

63. 1-hexadec-7-enoyl-sn-glycerol 3-phosphate O-acyltransferase (n-C16:1), EC 2.3.1.51
   1-hexadec-9-enoyl-sn-glycerol 3-phosphate + Cis-hexadec-9-enoyl-[acyl-carrier protein] (n-C16:1) => Acyl carrier protein + 1,2-dihexadec-9-enoyl-sn-glycerol 3-phosphate  (cytosol)
   Genes: MBL1208428_1 or MBL1209311_1

64. Glycerol-3-phosphate acyltransferase (C18:0), EC 2.3.1.15
   Glycerol 3-phosphate + Octadecanoyl-ACP (n-C18:0ACP) => 1-octadecanoyl-sn-glycerol 3-phosphate + Acyl carrier protein  (cytosol)
   Genes: MBL1209198_1 or MBL1211194_1 or MBL1211309_1

65. 1-octadecanoyl-sn-glycerol 3-phosphate O-acyltransferase (n-C18:0), EC 2.3.1.51
   1-octadecanoyl-sn-glycerol 3-phosphate + Octadecanoyl-ACP (n-C18:0ACP) => Acyl carrier protein + 1,2-dioctadecanoyl-sn-glycerol 3-phosphate  (cytosol)
   Genes: MBL1208428_1 or MBL1209311_1

66. Glycerol-3-phosphate acyltransferase (C18:1), EC 2.3.1.15
   Glycerol 3-phosphate + Cis-octadec-11-enoyl-[acyl-carrier protein] (n-C18:1) => 1-octadec-11-enoyl-sn-glycerol 3-phosphate + Acyl carrier protein  (cytosol)
   Genes: MBL1209198_1 or MBL1211194_1 or MBL1211309_1

67. 1-octadec-7-enoyl-sn-glycerol 3-phosphate O-acyltransferase (n-C18:1), EC 2.3.1.51
   1-octadec-11-enoyl-sn-glycerol 3-phosphate + Cis-octadec-11-enoyl-[acyl-carrier protein] (n-C18:1) => Acyl carrier protein + 1,2-dioctadec-11-enoyl-sn-glycerol 3-phosphate  (cytosol)
   Genes: MBL1208428_1 or MBL1209311_1

68. Glycerol-3-phosphate dehydrogenase (NAD), EC 1.1.1.94
   Glycerol 3-phosphate + NAD+ <=> Dihydroxyacetone phosphate + H+ + NADH  (cytosol)
   Genes: MBL1209853_1 or MBL1209980_1

69. Lysophospholipase L2 (2-acylglycerophosphoglycerol, n-C14:1)
   2-Acyl-sn-glycero-3-phosphoglycerol (n-C14:1) + H2O => Glycerophosphoglycerol + H+ + Tetradecenoate (n-C14:1)  (cytosol)

70. Glycerophosphodiester phosphodiesterase (Glycerophosphoglycerol), EC 3.1.4.46
   Glycerophosphoglycerol + H2O => Glycerol + Glycerol 3-phosphate + H+  (cytosol)

71. Lysophospholipase L2 (2-acylglycerophosphoglycerol, n-C16:1)
   2-Acyl-sn-glycero-3-phosphoglycerol (n-C16:1) + H2O => Glycerophosphoglycerol + H+ + Hexadecenoate (n-C16:1)  (cytosol)

72. Phosphatidate phosphatase (periplasmic, n-C12:0)
   H2O + 1,2-didodecanoyl-sn-glycerol 3-phosphate => 1,2-Diacyl-sn-glycerol (didodecanoyl, n-C12:0) + Phosphate  (periplasm)

73. Phosphatidate phosphatase (periplasmic, n-C14:0)
   H2O + 1,2-ditetradecanoyl-sn-glycerol 3-phosphate => 1,2-Diacyl-sn-glycerol (ditetradecanoyl, n-C14:0) + Phosphate  (periplasm)

74. Phosphatidate phosphatase (periplasmic, n-C14:1)
   H2O + 1,2-ditetradec-7-enoyl-sn-glycerol 3-phosphate => 1,2-Diacyl-sn-glycerol (ditetradec-7-enoyl, n-C14:1) + Phosphate  (periplasm)

75. Phosphatidate phosphatase (periplasmic, n-C16:0), EC 3.1.3.4
   H2O + 1,2-dihexadecanoyl-sn-glycerol 3-phosphate => 1,2-Diacyl-sn-glycerol (dihexadecanoyl, n-C16:0) + Phosphate  (periplasm)

76. Phosphatidate phosphatase (periplasmic, n-C16:1)
   H2O + 1,2-dihexadec-9-enoyl-sn-glycerol 3-phosphate => 1,2-Diacyl-sn-glycerol (dihexadec-9-enoyl, n-C16:1) + Phosphate  (periplasm)

77. Phosphatidate phosphatase (periplasmic, n-C18:0)
   H2O + 1,2-dioctadecanoyl-sn-glycerol 3-phosphate => 1,2-Diacyl-sn-glycerol (dioctadecanoyl, n-C18:0) + Phosphate  (periplasm)

78. Phosphatidate phosphatase (periplasmic, n-C18:1)
   H2O + 1,2-dioctadec-11-enoyl-sn-glycerol 3-phosphate => 1,2-Diacyl-sn-glycerol (dioctadec-11-enoyl, n-C18:1) + Phosphate  (periplasm)

79. Phosphatidylglycerol phosphate phosphatase (periplasm, n-C14:0), EC 3.1.3.27
   H2O + Phosphatidylglycerophosphate (didodecanoyl, n-C12:0) => Phosphatidylglycerol (didodecanoyl, n-C12:0) + Phosphate  (periplasm)

80. Phospholipase A1 (phosphatidylglycerol, n-C12:0) (periplasm)
   H2O + Phosphatidylglycerol (didodecanoyl, n-C12:0) => 2-Acyl-sn-glycero-3-phosphoglycerol (n-C12:0) + Dodecanoate (n-C12:0) + H+  (periplasm)

81. Phospholipase A2 (phosphatidylglycerol, n-C12:0) (periplasm)
   H2O + Phosphatidylglycerol (didodecanoyl, n-C12:0) => 1-Acyl-sn-glycero-3-phosphoglycerol (n-C12:0) + Dodecanoate (n-C12:0) + H+  (periplasm)

82. Lysophospholipase L1 (2-acylglycerophosphoglycerol, n-C12:0) (periplasm)
   1-Acyl-sn-glycero-3-phosphoglycerol (n-C12:0) + H2O => Dodecanoate (n-C12:0) + Glycerophosphoglycerol + H+  (periplasm)

83. Phosphatidylglycerol phosphate phosphatase (periplasm, n-C14:0)
   H2O + Phosphatidylglycerophosphate (ditetradecanoyl, n-C14:0) => Phosphatidylglycerol (ditetradecanoyl, n-C14:0) + Phosphate  (periplasm)

84. Phospholipase A1 (phosphatidylglycerol, n-C14:0) (periplasm)
   H2O + Phosphatidylglycerol (ditetradecanoyl, n-C14:0) => 2-Acyl-sn-glycero-3-phosphoglycerol (n-C14:0) + H+ + Tetradecanoate (n-C14:0)  (periplasm)

85. Phospholipase A2 (phosphatidylglycerol, n-C14:0) (periplasm)
   H2O + Phosphatidylglycerol (ditetradecanoyl, n-C14:0) => 1-Acyl-sn-glycero-3-phosphoglycerol (n-C14:0) + H+ + Tetradecanoate (n-C14:0)  (periplasm)

86. Lysophospholipase L1 (2-acylglycerophosphoglycerol, n-C14:0) (periplasm)
   1-Acyl-sn-glycero-3-phosphoglycerol (n-C14:0) + H2O => Glycerophosphoglycerol + H+ + Tetradecanoate (n-C14:0)  (periplasm)

87. Phosphatidylglycerol phosphate phosphatase (periplasm, n-C14:1)
   H2O + Phosphatidylglycerophosphate (ditetradec-7-enoyl, n-C14:1) => Phosphatidylglycerol (ditetradec-7-enoyl, n-C14:1) + Phosphate  (periplasm)

88. Phospholipase A1 (phosphatidylglycerol, n-C14:1) (periplasm)
   H2O + Phosphatidylglycerol (ditetradec-7-enoyl, n-C14:1) => 2-Acyl-sn-glycero-3-phosphoglycerol (n-C14:1) + H+ + Tetradecenoate (n-C14:1)  (periplasm)

89. Phosphatidylglycerol phosphate phosphatase (periplasm, n-C16:0), EC 3.1.3.27
   H2O + Phosphatidylglycerophosphate (dihexadecanoyl, n-C16:0) => Phosphatidylglycerol (dihexadecanoyl, n-C16:0) + Phosphate  (periplasm)

90. Phospholipase A1 (phosphatidylglycerol, n-C16:0) (periplasm)
   H2O + Phosphatidylglycerol (dihexadecanoyl, n-C16:0) => 2-Acyl-sn-glycero-3-phosphoglycerol (n-C16:0) + H+ + Hexadecanoate (n-C16:0)  (periplasm)

91. Phospholipase A2 (phosphatidylglycerol, n-C16:0) (periplasm)
   H2O + Phosphatidylglycerol (dihexadecanoyl, n-C16:0) => 1-Acyl-sn-glycero-3-phosphoglycerol (n-C16:0) + H+ + Hexadecanoate (n-C16:0)  (periplasm)

92. Lysophospholipase L1 (2-acylglycerophosphoglycerol, n-C16:0) (periplasm)
   1-Acyl-sn-glycero-3-phosphoglycerol (n-C16:0) + H2O => Glycerophosphoglycerol + H+ + Hexadecanoate (n-C16:0)  (periplasm)

93. Phosphatidylglycerol phosphate phosphatase (periplasm, n-C16:1), EC 3.1.3.27
   H2O + Phosphatidylglycerophosphate (dihexadec-9-enoyl, n-C16:1) => Phosphatidylglycerol (dihexadec-9-enoyl, n-C16:1) + Phosphate  (periplasm)

94. Phospholipase A1 (phosphatidylglycerol, n-C16:1) (periplasm)
   H2O + Phosphatidylglycerol (dihexadec-9-enoyl, n-C16:1) => 2-Acyl-sn-glycero-3-phosphoglycerol (n-C16:1) + H+ + Hexadecenoate (n-C16:1)  (periplasm)

95. Phosphatidylglycerol phosphate phosphatase (periplasm, n-C18:0), EC 3.1.3.27
   H2O + Phosphatidylglycerophosphate (dioctadecanoyl, n-C18:0) => Phosphatidylglycerol (dioctadecanoyl, n-C18:0) + Phosphate  (periplasm)

96. Phospholipase A1 (phosphatidylglycerol, n-C18:0) (periplasm)
   H2O + Phosphatidylglycerol (dioctadecanoyl, n-C18:0) => 2-Acyl-sn-glycero-3-phosphoglycerol (n-C18:0) + H+ + Octadecanoate (n-C18:0)  (periplasm)

97. Phospholipase A2 (phosphatidylglycerol, n-C18:0) (periplasm)
   H2O + Phosphatidylglycerol (dioctadecanoyl, n-C18:0) => 1-Acyl-sn-glycero-3-phosphoglycerol (n-C18:0) + H+ + Octadecanoate (n-C18:0)  (periplasm)

98. Lysophospholipase L1 (2-acylglycerophosphoglycerol, n-C18:0) (periplasm)
   1-Acyl-sn-glycero-3-phosphoglycerol (n-C18:0) + H2O => Glycerophosphoglycerol + H+ + Octadecanoate (n-C18:0)  (periplasm)

99. Phosphatidylglycerol phosphate phosphatase (periplasm, n-C18:1), EC 3.1.3.27
   H2O + Phosphatidylglycerophosphate (dioctadec-11-enoyl, n-C18:1) => Phosphatidylglycerol (dioctadec-11-enoyl, n-C18:1) + Phosphate  (periplasm)

100. Phospholipase A1 (phosphatidylglycerol, n-C18:1) (periplasm)
   H2O + Phosphatidylglycerol (dioctadec-11-enoyl, n-C18:1) => 2-Acyl-sn-glycero-3-phosphoglycerol (n-C18:1) + H+ + Octadecenoate (n-C18:1)  (periplasm)

101. Phospholipase A2 (phosphatidylglycerol, n-C18:1) (periplasm)
   H2O + Phosphatidylglycerol (dioctadec-11-enoyl, n-C18:1) => 1-Acyl-sn-glycero-3-phosphoglycerol (n-C18:1) + H+ + Octadecenoate (n-C18:1)  (periplasm)

102. Lysophospholipase L1 (2-acylglycerophosphoglycerol, n-C18:1) (periplasm)
   1-Acyl-sn-glycero-3-phosphoglycerol (n-C18:1) + H2O => Glycerophosphoglycerol + H+ + Octadecenoate (n-C18:1)  (periplasm)

103. Phospholipase A1 (phosphatidylethanolamine, n-C12:0) (periplasm)
   H2O + Phosphatidylethanolamine (didodecanoyl, n-C12:0) => 2-Acyl-sn-glycero-3-phosphoethanolamine (n-C12:0) + Dodecanoate (n-C12:0) + H+  (periplasm)

104. Phospholipase A1 (phosphatidylethanolamine, n-C14:0) (periplasm)
   H2O + Phosphatidylethanolamine (ditetradecanoyl, n-C14:0) => 2-Acyl-sn-glycero-3-phosphoethanolamine (n-C14:0) + H+ + Tetradecanoate (n-C14:0)  (periplasm)

105. Phospholipase A1 (phosphatidylethanolamine, n-C14:1) (periplasm)
   H2O + Phosphatidylethanolamine (ditetradec-7-enoyl, n-C14:1) => 2-Acyl-sn-glycero-3-phosphoethanolamine (n-C14:1) + H+ + Tetradecenoate (n-C14:1)  (periplasm)

106. Phospholipase A1 (phosphatidylethanolamine, n-C16:0) (periplasm), EC 3.1.1.32
   H2O + Phosphatidylethanolamine (dihexadecanoyl, n-C16:0) => 2-Acyl-sn-glycero-3-phosphoethanolamine (n-C16:0) + H+ + Hexadecanoate (n-C16:0)  (periplasm)

107. Phospholipase A1 (phosphatidylethanolamine, n-C18:0) (periplasm), EC 3.1.1.32
   H2O + Phosphatidylethanolamine (dioctadecanoyl, n-C18:0) => 2-Acyl-sn-glycero-3-phosphoethanolamine (n-C18:0) + H+ + Octadecanoate (n-C18:0)  (periplasm)

108. Phospholipase A1 (phosphatidylethanolamine, n-C18:1) (periplasm)
   H2O + Phosphatidylethanolamine (dioctadec-11-enoyl, n-C18:1) => 2-Acyl-sn-glycero-3-phosphoethanolamine (n-C18:1) + H+ + Octadecenoate (n-C18:1)  (periplasm)

109. Phospholipase A2 (phosphatidylethanolamine, n-C18:0) (periplasm)
   H2O + Phosphatidylethanolamine (dioctadecanoyl, n-C18:0) => 1-Acyl-sn-glycero-3-phosphoethanolamine (n-C18:0) + H+ + Octadecanoate (n-C18:0)  (periplasm)

110. Lysophospholipase L1 (2-acylglycerophosphoethanolamine, n-C18:0) (periplasm)
   1-Acyl-sn-glycero-3-phosphoethanolamine (n-C18:0) + H2O => Sn-Glycero-3-phosphoethanolamine + H+ + Octadecanoate (n-C18:0)  (periplasm)

111. Sulfite reductase
   5 H+ + 3 NADH + Sulfite => 3 H2O + Hydrogen sulfide + 3 NAD+  (cytosol)

Genes: MBL1211194_1, MBL1211309_1, MBL1208428_1, MBL1209311_1, MBL1211570_1, MBL1210198_1, MBL1209198_1, MBL1209853_1, MBL1209980_1, MBL1209768_1